One subsystem of . (ModelSEED/MicrobiomeNotebooks), a genome-scale metabolic model of [Clostridium] nexile DSM 1787: 24 reactions and 21 genes.
The model file names no subsystems; reactions are grouped by the subsystem or pathway that their identifiers have in BiGG, VMH, KEGG or MetaCyc, so a group may be only a fragment of its pathway.

1. UTP:D-Tagatose 6-phosphate 1-phosphotransferase, EC 2.7.1.11
   UTP + D-Tagatose 6-phosphate -> UDP + H+ + D-Tagatose 1,6-biphosphate  (cytosol)
   Genes: IDEEIE_00695 or IDEEIE_04840 or IDEEIE_14800

2. ATP:D-tagatose-6-phosphate 1-phosphotransferase, EC 2.7.1.11, 2.7.1.144, 2.7.1.56
   ATP + D-Tagatose 6-phosphate <-> ADP + H+ + D-Tagatose 1,6-biphosphate  (cytosol)
   Genes: IDEEIE_00695 or IDEEIE_04840 or IDEEIE_14800

3. ITP:D-Tagatose 6-phosphate 1-phosphotransferase, EC 2.7.1.11
   ITP + D-Tagatose 6-phosphate <-> H+ + IDP + D-Tagatose 1,6-biphosphate  (cytosol)
   Genes: IDEEIE_00695 or IDEEIE_04840 or IDEEIE_14800

4. 3-O-alpha-D-Galactosyl-1D-myo-inositol galactohydrolase, EC 3.2.1.22
   H2O + Galactinol <-> Galactose + L-Inositol  (cytosol)
   Genes: IDEEIE_11670

5. Epimelibiose galactohydrolase, EC 3.2.1.22
   H2O + Epimelibiose <-> Galactose + D-Mannose  (cytosol)
   Genes: IDEEIE_11670

6. melibiose galactohydrolase, EC 3.2.1.22
   H2O + Melibiose <-> D-Glucose + Galactose  (cytosol)
   Genes: IDEEIE_11670

7. Galactosylglycerol galactohydrolase, EC 3.2.1.22
   H2O + Galactosylglycerol <-> Glycerol + Galactose  (cytosol)
   Genes: IDEEIE_11670

8. ATP:D-galactose 1-phosphotransferase, EC 2.7.1.6
   ATP + Galactose -> ADP + H+ + D-Galactose 1-phosphate  (cytosol)
   Genes: IDEEIE_13935

9. UTP:alpha-D-galactose-1-phosphate uridylyltransferase, EC 2.7.7.10
   UTP + D-Galactose 1-phosphate -> PPi + UDP-galactose  (cytosol)
   Genes: IDEEIE_13930

10. UDPglucose 4-epimerase, EC 5.1.3.2
   UDP-glucose <-> UDP-galactose  (cytosol)
   Genes: IDEEIE_06505 or IDEEIE_16135 or IDEEIE_16235

11. UDP-D-galactopyranose furanomutase, EC 5.4.99.9
   UDP-galactose <-> UDP-D-galacto-1,4-furanose  (cytosol)
   Genes: IDEEIE_00330

12. UDPglucose:alpha-D-galactose-1-phosphate uridylyltransferase, EC 2.7.7.12
   UDP-glucose + D-Galactose 1-phosphate <-> UDP-galactose + Glucose-1-phosphate  (cytosol)
   Genes: IDEEIE_13930 and IDEEIE_13930

13. ATP:D-galactose 1-phosphotransferase, EC 2.7.1.6
   ATP + alpha-D-Galactose <-> ADP + H+ + D-Galactose 1-phosphate  (cytosol)
   Genes: IDEEIE_13935

14. Melibiitol galactohydrolase, EC 3.2.1.22
   H2O + Melibiitol <-> Galactose + Sorbitol  (cytosol)
   Genes: IDEEIE_11670

15. D-galactose 1-epimerase
   Galactose <-> alpha-D-Galactose  (cytosol)
   Genes: IDEEIE_13925

16. Lactose galactohydrolase, EC 3.2.1.108, 3.2.1.23
   H2O + LACT <-> Galactose + ALPHA-D-GLUCOSE  (cytosol)
   Genes: IDEEIE_06900 or IDEEIE_11685 or IDEEIE_14145 or IDEEIE_15670 or IDEEIE_15675 or IDEEIE_18525 or IDEEIE_18670

17. CTP:D-Tagatose 6-phosphate 1-phosphotransferase, EC 2.7.1.11
   CTP + D-Tagatose 6-phosphate -> H+ + CDP + D-Tagatose 1,6-biphosphate  (cytosol)
   Genes: IDEEIE_00695 or IDEEIE_04840 or IDEEIE_14800

18. Stachyose fructohydrolase, EC 3.2.1.26
   H2O + Stachyose <-> D-Fructose + Manninotriose  (cytosol)
   Genes: IDEEIE_05895 or IDEEIE_18545

19. rxn03838, EC 3.2.1.22
   H2O + Manninotriose -> Galactose + Melibiose  (cytosol)
   Genes: IDEEIE_11670

20. N-Acetyl-D-galactosamine 6-phosphate amidohydrolase, EC 3.5.1.25
   H2O + N-Acetyl-D-galactosamine 6-phosphate <-> Acetate + D-Galactosamine 6-phosphate  (cytosol)
   Genes: IDEEIE_02850

21. a-galactosidase (stachyose), EC 3.2.1.22
   H2O + Stachyose -> Galactose + Melitose  (cytosol)
   Genes: IDEEIE_11670

22. Raffinose galactohydrolase, EC 3.2.1.22
   H2O + Melitose -> Sucrose + Galactose  (cytosol)
   Genes: IDEEIE_11670

23. sucrose glucohydrolase, EC 3.2.1.10, 3.2.1.20, 3.2.1.48
   H2O + Sucrose -> D-Glucose + D-Fructose  (cytosol)
   Genes: IDEEIE_05895 or IDEEIE_18545

24. Raffinose fructohydrolase, EC 3.2.1.26
   H2O + Melitose -> D-Fructose + Melibiose  (cytosol)
   Genes: IDEEIE_05895 or IDEEIE_18545

Genes: IDEEIE_00695, IDEEIE_04840, IDEEIE_14800, IDEEIE_11670, IDEEIE_05895, IDEEIE_18545, IDEEIE_06505, IDEEIE_16135, IDEEIE_16235, IDEEIE_00330, IDEEIE_13930, IDEEIE_02850, IDEEIE_13935, IDEEIE_13925, IDEEIE_06900, IDEEIE_11685, IDEEIE_14145, IDEEIE_15670, IDEEIE_15675, IDEEIE_18525, IDEEIE_18670

Subsystem: Galactose metabolism